One subsystem of model_glucose_p_ace_ethanol (bioasp/seed2lp), a genome-scale metabolic model of Escherichia coli str. K-12 substr. MG1655: 134 reactions and 53 genes.
The model file names no subsystems; reactions are grouped by the subsystem or pathway that their identifiers have in BiGG, VMH, KEGG or MetaCyc, so a group may be only a fragment of its pathway.

- Acetoacetyl-ACP + H+ + NADPH ⇌ (3R)-3-Hydroxyacyl-[acyl-carrier protein] + NADP+ in the cytosol. 3-oxoacyl-[acyl-carrier-protein] reductase (n-C4:0) (EC 1.1.1.100), encoded by fabG.
- (3R)-3-Hydroxyacyl-[acyl-carrier protein] → But-2-enoyl-[acyl-carrier protein] + H2O in the cytosol. 3-hydroxyacyl-[acyl-carrier-protein] dehydratase (n-C4:0) (EC 4.2.1.58), encoded by fabA or fabZ.
- But-2-enoyl-[acyl-carrier protein] + H+ + NADH → Butyryl-ACP (n-C4:0ACP) + NAD+ in the cytosol. Enoyl-[acyl-carrier-protein] reductase (NADH) (n-C4:0) (EC 2.3.1.-), encoded by fabI.
- Butyryl-ACP (n-C4:0ACP) + H+ + Malonyl-[acyl-carrier protein] → 3-Oxohexanoyl-[acyl-carrier protein] + Acyl carrier protein + CO2 in the cytosol. 3-oxoacyl-[acyl-carrier-protein] synthase (n-C6:0) (EC 2.3.1.86), encoded by fabF or fabB.
- 3-Oxohexanoyl-[acyl-carrier protein] + H+ + NADPH ⇌ (R)-3-Hydroxyhexanoyl-[acyl-carrier protein] + NADP+ in the cytosol. 3-oxoacyl-[acyl-carrier-protein] reductase (n-C6:0) (EC 2.3.1.86, 2.3.1.-, 2.3.1.85, 1.1.1.100), encoded by fabG.
- (R)-3-Hydroxyhexanoyl-[acyl-carrier protein] → H2O + Trans-Hex-2-enoyl-[acyl-carrier protein] in the cytosol. 3-hydroxyacyl-[acyl-carrier-protein] dehydratase (n-C6:0) (EC 2.3.1.85, 4.2.1.58, 2.3.1.86, 4.2.1.59, 2.3.1.-), encoded by fabA or fabZ.
- H+ + NADH + Trans-Hex-2-enoyl-[acyl-carrier protein] → Hexanoyl-ACP (n-C6:0ACP) + NAD+ in the cytosol. Enoyl-[acyl-carrier-protein] reductase (NADH) (n-C6:0) (EC 2.3.1.-), encoded by fabI.
- H+ + Hexanoyl-ACP (n-C6:0ACP) + Malonyl-[acyl-carrier protein] → 3-Oxooctanoyl-[acyl-carrier protein] + Acyl carrier protein + CO2 in the cytosol. 3-oxoacyl-[acyl-carrier-protein] synthase (n-C8:0) (EC 2.3.1.86), encoded by fabB or fabF.
- 3-Oxooctanoyl-[acyl-carrier protein] + H+ + NADPH ⇌ (R)-3-Hydroxyoctanoyl-[acyl-carrier protein] + NADP+ in the cytosol. 3-oxoacyl-[acyl-carrier-protein] reductase (n-C8:0) (EC 2.3.1.86, 2.3.1.-, 2.3.1.85, 1.1.1.100), encoded by fabG.
- (R)-3-Hydroxyoctanoyl-[acyl-carrier protein] → H2O + Trans-Oct-2-enoyl-[acyl-carrier protein] in the cytosol. 3-hydroxyacyl-[acyl-carrier-protein] dehydratase (n-C8:0) (EC 2.3.1.85, 4.2.1.58, 2.3.1.86, 4.2.1.61, 4.2.1.59, 2.3.1.-), encoded by fabA or fabZ.
- H+ + NADH + Trans-Oct-2-enoyl-[acyl-carrier protein] → NAD+ + Octanoyl-ACP (n-C8:0ACP) in the cytosol. Enoyl-[acyl-carrier-protein] reductase (NADH) (n-C8:0) (EC 2.3.1.-), encoded by fabI.
- H+ + Malonyl-[acyl-carrier protein] + Octanoyl-ACP (n-C8:0ACP) → 3-Oxodecanoyl-[acyl-carrier protein] + Acyl carrier protein + CO2 in the cytosol. 3-oxoacyl-[acyl-carrier-protein] synthase (n-C10:0) (EC 2.3.1.86), encoded by fabB or fabF.
- 3-Oxodecanoyl-[acyl-carrier protein] + H+ + NADPH ⇌ (R)-3-Hydroxydecanoyl-[acyl-carrier protein] + NADP+ in the cytosol. 3-oxoacyl-[acyl-carrier-protein] reductase (n-C10:0) (EC 2.3.1.86, 2.3.1.-, 2.3.1.85, 1.1.1.100), encoded by fabG.
- (R)-3-Hydroxydecanoyl-[acyl-carrier protein] → H2O + Trans-Dec-2-enoyl-[acyl-carrier protein] in the cytosol. 3-hydroxyacyl-[acyl-carrier-protein] dehydratase (n-C10:0) (EC 2.3.1.85, 4.2.1.58, 4.2.1.60, 2.3.1.86, 4.2.1.61, 4.2.1.59, 2.3.1.-), encoded by fabA or fabZ.
- H+ + NADH + Trans-Dec-2-enoyl-[acyl-carrier protein] → Decanoyl-ACP (n-C10:0ACP) + NAD+ in the cytosol. Enoyl-[acyl-carrier-protein] reductase (NADH) (n-C10:0) (EC 2.3.1.-), encoded by fabI.
- Decanoyl-ACP (n-C10:0ACP) + H+ + Malonyl-[acyl-carrier protein] → 3-Oxododecanoyl-[acyl-carrier protein] + Acyl carrier protein + CO2 in the cytosol. 3-oxoacyl-[acyl-carrier-protein] synthase (n-C12:0) (EC 2.3.1.86), encoded by fabF or fabB.
- 3-Oxododecanoyl-[acyl-carrier protein] + H+ + NADPH ⇌ (R)-3-Hydroxydodecanoyl-[acyl-carrier protein] + NADP+ in the cytosol. 3-oxoacyl-[acyl-carrier-protein] reductase (n-C12:0) (EC 2.3.1.86, 2.3.1.-, 2.3.1.85, 1.1.1.100), encoded by fabG.
- (R)-3-Hydroxydodecanoyl-[acyl-carrier protein] → H2O + Trans-Dodec-2-enoyl-[acyl-carrier protein] in the cytosol. 3-hydroxyacyl-[acyl-carrier-protein] dehydratase (n-C12:0) (EC 2.3.1.85, 4.2.1.58, 4.2.1.60, 2.3.1.86, 4.2.1.61, 4.2.1.59, 2.3.1.-), encoded by fabZ or fabA.
- H+ + NADH + Trans-Dodec-2-enoyl-[acyl-carrier protein] → Dodecanoyl-ACP (n-C12:0ACP) + NAD+ in the cytosol. Enoyl-[acyl-carrier-protein] reductase (NADH) (n-C12:0) (EC 2.3.1.-), encoded by fabI.
- Dodecanoyl-ACP (n-C12:0ACP) + H+ + Malonyl-[acyl-carrier protein] → 3-Oxotetradecanoyl-[acyl-carrier protein] + Acyl carrier protein + CO2 in the cytosol. 3-oxoacyl-[acyl-carrier-protein] synthase (n-C14:0) (EC 2.3.1.86), encoded by fabB or fabF.
- 3-Oxotetradecanoyl-[acyl-carrier protein] + H+ + NADPH ⇌ (R)-3-Hydroxytetradecanoyl-[acyl-carrier protein] + NADP+ in the cytosol. 3-oxoacyl-[acyl-carrier-protein] reductase (n-C14:0) (EC 2.3.1.86, 2.3.1.-, 2.3.1.85, 1.1.1.100), encoded by fabG.
- (R)-3-Hydroxytetradecanoyl-[acyl-carrier protein] → H2O + Trans-Tetradec-2-enoyl-[acyl-carrier protein] in the cytosol. 3-hydroxyacyl-[acyl-carrier-protein] dehydratase (n-C14:0) (EC 2.3.1.85, 2.3.1.86, 4.2.1.61, 4.2.1.59, 2.3.1.-), encoded by fabA or fabZ.
- H+ + NADH + Trans-Tetradec-2-enoyl-[acyl-carrier protein] → Myristoyl-ACP (n-C14:0ACP) + NAD+ in the cytosol. Enoyl-[acyl-carrier-protein] reductase (NADH) (n-C14:0) (EC 2.3.1.-), encoded by fabI.
- H+ + Malonyl-[acyl-carrier protein] + Myristoyl-ACP (n-C14:0ACP) → 3-Oxohexadecanoyl-[acyl-carrier protein] + Acyl carrier protein + CO2 in the cytosol. 3-oxoacyl-[acyl-carrier-protein] synthase (n-C16:0) (EC 2.3.1.86), encoded by fabB or fabF.
- 3-Oxohexadecanoyl-[acyl-carrier protein] + H+ + NADPH ⇌ R-3-hydroxypalmitoyl-[acyl-carrier protein] + NADP+ in the cytosol. 3-oxoacyl-[acyl-carrier-protein] reductase (n-C16:0) (EC 2.3.1.86, 2.3.1.-, 2.3.1.85, 1.1.1.100), encoded by fabG.
- R-3-hydroxypalmitoyl-[acyl-carrier protein] → H2O + Trans-Hexadec-2-enoyl-[acyl-carrier protein] in the cytosol. 3-hydroxyacyl-[acyl-carrier-protein] dehydratase (n-C16:0) (EC 2.3.1.85, 2.3.1.86, 4.2.1.61, 4.2.1.59, 2.3.1.-), encoded by fabA or fabZ.
- H+ + NADH + Trans-Hexadec-2-enoyl-[acyl-carrier protein] → NAD+ + Palmitoyl-ACP (n-C16:0ACP) in the cytosol. Enoyl-[acyl-carrier-protein] reductase (NADH) (n-C16:0) (EC 1.3.1.9), encoded by fabI.
- H+ + Malonyl-[acyl-carrier protein] + Palmitoyl-ACP (n-C16:0ACP) → 3-Oxooctadecanoyl-[acyl-carrier protein] + Acyl carrier protein + CO2 in the cytosol. 3-oxoacyl-[acyl-carrier-protein] synthase (n-C18:0) (EC 2.3.1.41), encoded by fabF or fabB.
- 3-Oxooctadecanoyl-[acyl-carrier protein] + H+ + NADPH ⇌ (R)-3-Hydroxyoctadecanoyl-[acyl-carrier protein] + NADP+ in the cytosol. 3-oxoacyl-[acyl-carrier-protein] reductase (n-C18:0) (EC 1.1.1.100), encoded by fabG.
- (R)-3-Hydroxyoctadecanoyl-[acyl-carrier protein] → H2O + Trans-octadec-2-enoyl-[acyl-carrier protein] in the cytosol. 3-hydroxyacyl-[acyl-carrier-protein] dehydratase (n-C18:0) (EC 4.2.1.61, 4.2.1.-, 2.3.1.-), encoded by fabA or fabZ.
- H+ + NADH + Trans-octadec-2-enoyl-[acyl-carrier protein] → NAD+ + Octadecanoyl-ACP (n-C18:0ACP) in the cytosol. Enoyl-[acyl-carrier-protein] reductase (NADH) (n-C18:0) (EC 1.3.1.9), encoded by fabI.
- H+ + NADPH + Trans-octadec-2-enoyl-[acyl-carrier protein] → NADP+ + Octadecanoyl-ACP (n-C18:0ACP) in the cytosol. Enoyl-[acyl-carrier-protein] reductase (NADPH) (n-C18:0) (EC 1.3.1.10), encoded by fabI.
- Acyl carrier protein + ATP + Tetradecanoate (n-C14:0) → AMP + Myristoyl-ACP (n-C14:0ACP) + Diphosphate in the cytosol. Acyl-[acyl-carrier-protein] synthetase (n-C14:0) (EC 6.2.1.20), encoded by aas and acpP.
- H2O + Myristoyl-ACP (n-C14:0ACP) → Acyl carrier protein + H+ + Tetradecanoate (n-C14:0) in the cytosol. Fatty-acyl-ACP hydrolase (EC 3.1.2.14), encoded by acpH.
- Acyl carrier protein + ATP + Tetradecenoate (n-C14:1) → AMP + Diphosphate + Cis-tetradec-7-enoyl-[acyl-carrier protein] (n-C14:1) in the cytosol. Acyl-[acyl-carrier-protein] synthetase  (n-C14:1) (EC 6.2.1.20), encoded by aas and acpP.
- H+ + Malonyl-[acyl-carrier protein] + Cis-tetradec-7-enoyl-[acyl-carrier protein] (n-C14:1) → 3-oxo-cis-palm-9-eoyl-[acyl-carrier protein] + Acyl carrier protein + CO2 in the cytosol. 3-oxoacyl-[acyl-carrier-protein] synthase (n-C16:1) (EC 2.3.1.41), encoded by fabB.
- 3-oxo-cis-palm-9-eoyl-[acyl-carrier protein] + H+ + NADPH → (R)-3-hydroxy-cis-palm-9-eoyl-[acyl-carrier protein] + NADP+ in the cytosol. 3-oxoacyl-[acyl-carrier-protein] reductase (n-C16:1) (EC 1.1.1.100), encoded by fabG.
- (R)-3-hydroxy-cis-palm-9-eoyl-[acyl-carrier protein] → H2O + Trans-3-cis-9-palmitoleoyl-[acyl-carrier protein] in the cytosol. 3-hydroxyacyl-[acyl-carrier-protein] dehydratase (n-C16:1) (EC 4.2.1.61), encoded by fabZ or fabA.
- H+ + NADH + Trans-3-cis-9-palmitoleoyl-[acyl-carrier protein] → Cis-hexadec-9-enoyl-[acyl-carrier protein] (n-C16:1) + NAD+ in the cytosol. Enoyl-[acyl-carrier-protein] reductase (NADH) (n-C16:1) (EC 1.3.1.9), encoded by fabI.
- H+ + Cis-hexadec-9-enoyl-[acyl-carrier protein] (n-C16:1) + Malonyl-[acyl-carrier protein] → 3-oxo-cis-vacc-11-enoyl-[acyl-carrier protein] + Acyl carrier protein + CO2 in the cytosol. 3-oxoacyl-[acyl-carrier-protein] synthase (n-C18:1) (EC 2.3.1.179), encoded by fabF.
- 3-oxo-cis-vacc-11-enoyl-[acyl-carrier protein] + H+ + NADPH → (R)-3-hydroxy-cis-vacc-11-enoyl-[acyl-carrier protein] + NADP+ in the cytosol. 3-oxoacyl-[acyl-carrier-protein] reductase (n-C18:1) (EC 1.1.1.100), encoded by fabG.
- (R)-3-hydroxy-cis-vacc-11-enoyl-[acyl-carrier protein] → H2O + Trans-3-cis-11-vacceoyl-[acyl-carrier protein] in the cytosol. 3-hydroxyacyl-[acyl-carrier-protein] dehydratase (n-C18:1) (EC 4.2.1.61), encoded by fabA or fabZ.
- H+ + NADH + Trans-3-cis-11-vacceoyl-[acyl-carrier protein] → NAD+ + Cis-octadec-11-enoyl-[acyl-carrier protein] (n-C18:1) in the cytosol. Enoyl-[acyl-carrier-protein] reductase (NADH) (n-C18:1) (EC 1.3.1.9), encoded by fabI.
- H+ + NADPH + Trans-3-cis-11-vacceoyl-[acyl-carrier protein] → NADP+ + Cis-octadec-11-enoyl-[acyl-carrier protein] (n-C18:1) in the cytosol. Enoyl-[acyl-carrier-protein] reductase (NADPH) (n-C18:1) (EC 1.3.1.10), encoded by fabI.
- Acyl carrier protein + ATP + Hexadecanoate (n-C16:0) → AMP + Palmitoyl-ACP (n-C16:0ACP) + Diphosphate in the cytosol. Acyl-[acyl-carrier-protein] synthetase  (n-C16:0) (EC 6.2.1.20), encoded by aas and acpP.
- H2O + Palmitoyl-ACP (n-C16:0ACP) → Acyl carrier protein + H+ + Hexadecanoate (n-C16:0) in the cytosol. Fatty-acyl-ACP hydrolase (EC 3.1.2.14), encoded by acpH.
- Acyl carrier protein + ATP + Hexadecenoate (n-C16:1) → AMP + Cis-hexadec-9-enoyl-[acyl-carrier protein] (n-C16:1) + Diphosphate in the cytosol. Acyl-[acyl-carrier-protein] synthetase  (n-C16:1), encoded by aas and acpP.
- H2O + Cis-hexadec-9-enoyl-[acyl-carrier protein] (n-C16:1) → Acyl carrier protein + H+ + Hexadecenoate (n-C16:1) in the cytosol. Fatty-acyl-ACP hydrolase (EC 3.1.2.14), encoded by acpH.
- Acyl carrier protein + ATP + Octadecenoate (n-C18:1) → AMP + Cis-octadec-11-enoyl-[acyl-carrier protein] (n-C18:1) + Diphosphate in the cytosol. Acyl-[acyl-carrier-protein] synthetase  (n-C18:1), encoded by aas and acpP.
- Acyl carrier protein + ATP + Octadecanoate (n-C18:0) → AMP + Octadecanoyl-ACP (n-C18:0ACP) + Diphosphate in the cytosol. Acyl-[acyl-carrier-protein] synthetase  (n-C18:0) (EC 6.2.1.20), encoded by aas and acpP.
- Acyl carrier protein + ATP + Dodecanoate (n-C12:0) → AMP + Dodecanoyl-ACP (n-C12:0ACP) + Diphosphate in the cytosol. Acyl-[acyl-carrier-protein] synthetase  (n-C12:0) (EC 6.2.1.), encoded by aas and acpP.
- Dodecanoyl-ACP (n-C12:0ACP) + H2O → Acyl carrier protein + Dodecanoate (n-C12:0) + H+ in the cytosol. Fatty-acyl-ACP hydrolase (EC 3.1.2.21), encoded by acpH.
- Acyl carrier protein + ATP + Decanoate (n-C10:0) → AMP + Decanoyl-ACP (n-C10:0ACP) + Diphosphate in the cytosol. Acyl-[acyl-carrier-protein] synthetase  (n-C10:0) (EC 6.2.1.20), encoded by aas and acpP.
- Decanoyl-ACP (n-C10:0ACP) + H2O → Acyl carrier protein + Decanoate (n-C10:0) + H+ in the cytosol. Fatty-acyl-ACP hydrolase (EC 3.1.2.21), encoded by acpH.
- Acyl carrier protein + ATP + Octanoate (n-C8:0) → AMP + Octanoyl-ACP (n-C8:0ACP) + Diphosphate in the cytosol. Acyl-[acyl-carrier-protein] synthetase  (n-C8:0) (EC 6.2.1.), encoded by aas and acpP.
- H2O + Octanoyl-ACP (n-C8:0ACP) → Acyl carrier protein + H+ + Octanoate (n-C8:0) in the cytosol. Fatty-acyl-ACP hydrolase (EC 3.1.2.21), encoded by acpH.
- H+ + NADPH + Trans-3-cis-9-palmitoleoyl-[acyl-carrier protein] → Cis-hexadec-9-enoyl-[acyl-carrier protein] (n-C16:1) + NADP+ in the cytosol. Enoyl-[acyl-carrier-protein] reductase (NADPH) (n-C16:1) (EC 1.3.1.10), encoded by fabI.
- H2O + Cis-tetradec-7-enoyl-[acyl-carrier protein] (n-C14:1) → Acyl carrier protein + H+ + Tetradecenoate (n-C14:1) in the cytosol. Fatty-acyl-ACP hydrolase (EC 3.1.2.14), encoded by acpH.
- H+ + NADPH + Trans-Hexadec-2-enoyl-[acyl-carrier protein] → NADP+ + Palmitoyl-ACP (n-C16:0ACP) in the cytosol. Enoyl-[acyl-carrier-protein] reductase (NADPH) (n-C16:0) (EC 1.3.1.10), encoded by fabI.
- H+ + NADPH + Trans-Tetradec-2-enoyl-[acyl-carrier protein] → Myristoyl-ACP (n-C14:0ACP) + NADP+ in the cytosol. Enoyl-[acyl-carrier-protein] reductase (NADPH) (n-C14:0) (EC 2.3.1.86), encoded by fabI.
- H+ + NADPH + Trans-Dodec-2-enoyl-[acyl-carrier protein] → Dodecanoyl-ACP (n-C12:0ACP) + NADP+ in the cytosol. Enoyl-[acyl-carrier-protein] reductase (NADPH) (n-C12:0) (EC 2.3.1.86), encoded by fabI.
- H+ + NADPH + Trans-Dec-2-enoyl-[acyl-carrier protein] → Decanoyl-ACP (n-C10:0ACP) + NADP+ in the cytosol. Enoyl-[acyl-carrier-protein] reductase (NADPH) (n-C10:0) (EC 2.3.1.86), encoded by fabI.
- Trans-Dec-2-enoyl-[acyl-carrier protein] ⇌ Cis-dec-3-enoyl-[acyl-carrier protein] (n-C10:1) in the cytosol. Trans-2-decenoyl-ACP isomerase, encoded by fabA.
- Cis-dec-3-enoyl-[acyl-carrier protein] (n-C10:1) + H+ + Malonyl-[acyl-carrier protein] → 3-oxo-cis-dodec-5-enoyl-[acyl-carrier protein] + Acyl carrier protein + CO2 in the cytosol. 3-oxoacyl-[acyl-carrier-protein] synthase (n-C12:1) (EC 2.3.1.41), encoded by fabB.
- 3-oxo-cis-dodec-5-enoyl-[acyl-carrier protein] + H+ + NADPH → (R)-3-hydroxy-cis-dodec-5-enoyl-[acyl-carrier protein] + NADP+ in the cytosol. 3-oxoacyl-[acyl-carrier-protein] reductase (n-C12:1) (EC 1.1.1.100), encoded by fabG.
- (R)-3-hydroxy-cis-dodec-5-enoyl-[acyl-carrier protein] → H2O + Trans-3-cis-5-dodecenoyl-[acyl-carrier protein] in the cytosol. 3-hydroxyacyl-[acyl-carrier-protein] dehydratase (n-C12:1) (EC 4.2.1.61), encoded by fabZ or fabA.
- H+ + NADH + Trans-3-cis-5-dodecenoyl-[acyl-carrier protein] → Cis-dodec-5-enoyl-[acyl-carrier protein] (n-C12:1) + NAD+ in the cytosol. Enoyl-[acyl-carrier-protein] reductase (NADH) (n-C12:1) (EC 1.3.1.9), encoded by fabI.
- Cis-dodec-5-enoyl-[acyl-carrier protein] (n-C12:1) + H+ + Malonyl-[acyl-carrier protein] → 3-oxo-cis-myristol-7-eoyl-[acyl-carrier protein] + Acyl carrier protein + CO2 in the cytosol. 3-oxoacyl-[acyl-carrier-protein] synthase (n-C14:1) (EC 2.3.1.41), encoded by fabB.
- 3-oxo-cis-myristol-7-eoyl-[acyl-carrier protein] + H+ + NADPH → (R)-3-hydroxy-cis-myristol-7-eoyl-[acyl-carrier protein] + NADP+ in the cytosol. 3-oxoacyl-[acyl-carrier-protein] reductase (n-C14:1) (EC 1.1.1.100), encoded by fabG.
- (R)-3-hydroxy-cis-myristol-7-eoyl-[acyl-carrier protein] → H2O + Trans-3-cis-7-myristoleoyl-[acyl-carrier protein] in the cytosol. 3-hydroxyacyl-[acyl-carrier-protein] dehydratase (n-C14:1) (EC 4.2.1.61), encoded by fabA or fabZ.
- H+ + NADH + Trans-3-cis-7-myristoleoyl-[acyl-carrier protein] → NAD+ + Cis-tetradec-7-enoyl-[acyl-carrier protein] (n-C14:1) in the cytosol. Enoyl-[acyl-carrier-protein] reductase (NADH) (n-C14:1) (EC 1.3.1.9), encoded by fabI.
- H+ + NADPH + Trans-3-cis-7-myristoleoyl-[acyl-carrier protein] → NADP+ + Cis-tetradec-7-enoyl-[acyl-carrier protein] (n-C14:1) in the cytosol. Enoyl-[acyl-carrier-protein] reductase (NADPH) (n-C14:1) (EC 1.3.1.10), encoded by fabI.
- H+ + NADPH + Trans-3-cis-5-dodecenoyl-[acyl-carrier protein] → Cis-dodec-5-enoyl-[acyl-carrier protein] (n-C12:1) + NADP+ in the cytosol. Enoyl-[acyl-carrier-protein] reductase (NADPH) (n-C12:1) (EC 1.3.1.10), encoded by fabI.
- H+ + NADPH + Trans-Oct-2-enoyl-[acyl-carrier protein] → NADP+ + Octanoyl-ACP (n-C8:0ACP) in the cytosol. Enoyl-[acyl-carrier-protein] reductase (NADPH) (n-C8:0) (EC 2.3.1.86), encoded by fabI.
- H+ + NADPH + Trans-Hex-2-enoyl-[acyl-carrier protein] → Hexanoyl-ACP (n-C6:0ACP) + NADP+ in the cytosol. Enoyl-[acyl-carrier-protein] reductase (NADPH) (n-C6:0) (EC 2.3.1.86), encoded by fabI.
- But-2-enoyl-[acyl-carrier protein] + H+ + NADPH → Butyryl-ACP (n-C4:0ACP) + NADP+ in the cytosol. Enoyl-[acyl-carrier-protein] reductase (NADPH) (n-C4:0) (EC 2.3.1.86), encoded by fabI.
- 2 D-Alanine + ATP ⇌ ADP + D-Alanyl-D-alanine + H+ + Phosphate in the cytosol. D-alanine-D-alanine ligase (reversible) (EC 6.3.2.4), encoded by ddlA or ddlB.
- D-Alanyl-D-alanine + ATP + UDP-N-acetylmuramoyl-L-alanyl-D-gamma-glutamyl-meso-2,6-diaminopimelate → ADP + H+ + Phosphate + UDP-N-acetylmuramoyl-L-alanyl-D-glutamyl-meso-2,6-diaminopimeloyl-D-alanyl-D-alanine in the cytosol. UDP-N-acetylmuramoyl-L-alanyl-D-glutamyl-meso-2,6-diaminopimeloyl-D-alanyl-D-alanine synthetase (EC 6.3.2.10), encoded by murF.
- Undecaprenyl phosphate + UDP-N-acetylmuramoyl-L-alanyl-D-glutamyl-meso-2,6-diaminopimeloyl-D-alanyl-D-alanine → Undecaprenyl-diphospho-N-acetylmuramoyl-L-alanyl-D-glutamyl-meso-2,6-diaminopimeloyl-D-alanyl-D-alanine + UMP in the cytosol. Phospho-N-acetylmuramoyl-pentapeptide-transferase (meso-2,6-diaminopimelate) (EC 2.7.8.13), encoded by mraY.
- UDP-N-acetyl-D-glucosamine + Undecaprenyl-diphospho-N-acetylmuramoyl-L-alanyl-D-glutamyl-meso-2,6-diaminopimeloyl-D-alanyl-D-alanine → H+ + Undecaprenyl-diphospho-N-acetylmuramoyl-(N-acetylglucosamine)-L-ala-D-glu-meso-2,6-diaminopimeloyl-D-ala-D-ala + UDP in the cytosol. UDP-N-acetylglucosamine-N-acetylmuramyl-(pentapeptide)pyrophosphoryl-undecaprenol N-acetylglucosamine transferase (EC 2.4.1.227), encoded by murG.
- Ethanolamine → Acetaldehyde + Ammonium in the cytosol. Ethanolamine ammonia-lyase (EC 4.3.1.7), encoded by eutC and eutB.
- Acetyl-CoA + D-Glucosamine 1-phosphate → N-Acetyl-D-glucosamine 1-phosphate + CoA + H+ in the cytosol. Glucosamine-1-phosphate N-acetyltransferase (EC 2.3.1.4, 2.3.1.157), encoded by glmU.
- N-Acetyl-D-glucosamine 1-phosphate + H+ + UTP → Diphosphate + UDP-N-acetyl-D-glucosamine in the cytosol. UDP-N-acetylglucosamine diphosphorylase (EC 2.7.7.23), encoded by glmU.
- UDP-N-acetyl-D-glucosamine + Undecaprenyl phosphate → UMP + Undecaprenyl diphospho N-acetyl-glucosamine in the cytosol. UDP-N-acetylglucosamine:undecaprenylphosphate N-acetylglucosamine -1-phosphate transferase, encoded by wecA.
- UDP-N-acetyl-D-mannosaminouronate + Undecaprenyl diphospho N-acetyl-glucosamine → H+ + UDP + Undecaprenyl-diphospho-N-acetylglucosamine-N-acetylmannosaminuronate in the cytosol. UDP-N-acetyl-D-mannosaminuronic acid transferase (EC 2.4.1.180), encoded by rffM.
- DTDP-4-acetamido-4,6-dideoxy-D-galactose + Undecaprenyl-diphospho-N-acetylglucosamine-N-acetylmannosaminuronate → DTDP + H+ + Undecaprenyl-diphospho N-acetylglucosamine-N-acetylmannosaminuronate-N-acetamido-4,6-dideoxy-D-galactose in the cytosol. DTDP-N-4-acetamido-4,6-dideoxy-D-galactose transferase (EC 2.4.1.325), encoded by wecF.
- UDP-N-acetyl-D-glucosamine ⇌ UDP-N-acetyl-D-mannosamine in the cytosol. UDP-N-acetylglucosamine 2-epimerase (EC 5.1.3.14), encoded by wecB.
- H2O + 2 NAD+ + UDP-N-acetyl-D-mannosamine → 3 H+ + 2 NADH + UDP-N-acetyl-D-mannosaminouronate in the cytosol. UDP-N-acetyl-D-mannosamine oxidoreductase (EC 1.1.1.336), encoded by wecC.
- Phosphoenolpyruvate + UDP-N-acetyl-D-glucosamine → Phosphate + UDP-N-acetyl-3-O-(1-carboxyvinyl)-D-glucosamine in the cytosol. UDP-N-acetylglucosamine 1-carboxyvinyltransferase (EC 2.5.1.7), encoded by murA.
- H+ + NADPH + UDP-N-acetyl-3-O-(1-carboxyvinyl)-D-glucosamine → NADP+ + UDP-N-acetylmuramate in the cytosol. UDP-N-acetylenolpyruvoylglucosamine reductase (EC 1.3.1.98), encoded by murB.
- L-Alanine + ATP + UDP-N-acetylmuramate → ADP + H+ + Phosphate + UDP-N-acetylmuramoyl-L-alanine in the cytosol. UDP-N-acetylmuramoyl-L-alanine synthetase (EC 6.3.2.8), encoded by murC.
- ATP + D-Glutamate + UDP-N-acetylmuramoyl-L-alanine → ADP + H+ + Phosphate + UDP-N-acetylmuramoyl-L-alanyl-D-glutamate in the cytosol. UDP-N-acetylmuramoyl-L-alanyl-D-glutamate synthetase (EC 6.3.2.9), encoded by murD.
- Meso-2,6-Diaminoheptanedioate + ATP + UDP-N-acetylmuramoyl-L-alanyl-D-glutamate → ADP + H+ + Phosphate + UDP-N-acetylmuramoyl-L-alanyl-D-gamma-glutamyl-meso-2,6-diaminopimelate in the cytosol. UDP-N-acetylmuramoyl-L-alanyl-D-glutamyl-meso-2,6-diaminopimelate synthetase (EC 6.3.2.13), encoded by murE.
- ATP [cytosol] + CoA [cytosol] + Decanoate (n-C10:0) [periplasm] + H+ [periplasm] → AMP [cytosol] + Decanoyl-CoA (n-C10:0CoA) [cytosol] + H+ [cytosol] + Diphosphate [cytosol]. Fatty-acid-CoA ligase (decanoate transport via vectoral Co-A coupling), encoded by fadD or fadK.
- Decanoyl-CoA (n-C10:0CoA) + H2O → CoA + Decanoate (n-C10:0) + H+ in the cytosol. Fatty-acid-CoA thioesterase (decanoate) (EC 3.1.2.2), encoded by tesB.
- ATP [cytosol] + CoA [cytosol] + Dodecanoate (n-C12:0) [periplasm] + H+ [periplasm] → AMP [cytosol] + Dodecanoyl-CoA (n-C12:0CoA) [cytosol] + H+ [cytosol] + Diphosphate [cytosol]. Fatty-acid-CoA ligase (dodecanoate transport via vectoral Co-A coupling), encoded by fadK or fadD.
- Dodecanoyl-CoA (n-C12:0CoA) + H2O → CoA + Dodecanoate (n-C12:0) + H+ in the cytosol. Fatty-acid-CoA thioesterase (dodecanoate) (EC 3.1.2.2), encoded by tesB.
- ATP [cytosol] + CoA [cytosol] + H+ [periplasm] + Tetradecanoate (n-C14:0) [periplasm] → AMP [cytosol] + H+ [cytosol] + Diphosphate [cytosol] + Tetradecanoyl-CoA (n-C14:0CoA) [cytosol]. Fatty-acid-CoA ligase (tetradecanoate transport via vectoral Co-A coupling), encoded by fadK or fadD.
- H2O + Tetradecanoyl-CoA (n-C14:0CoA) → CoA + H+ + Tetradecanoate (n-C14:0) in the cytosol. Fatty-acid-CoA thioesterase (tetradecanoate) (EC 3.1.2.2), encoded by tesB.
- DTTP + D-Glucose 1-phosphate + H+ → DTDPglucose + Diphosphate in the cytosol. Glucose-1-phosphate thymidylyltransferase (EC 2.7.7.24), encoded by rfbA or rffH.
- DTDPglucose → DTDP-4-dehydro-6-deoxy-D-glucose + H2O in the cytosol. DTDPglucose 4,6-dehydratase (EC 4.2.1.46), encoded by rffG or rfbB.
- DTDP-4-dehydro-6-deoxy-D-glucose + L-Glutamate → 2-Oxoglutarate + DTDP-4-amino-4,6-dideoxy-D-galactose in the cytosol. DTDP-4-amino-4,6-dideoxy-D-glucose transaminase (EC 2.6.1.59), encoded by wecE.
- Acetyl-CoA + DTDP-4-amino-4,6-dideoxy-D-galactose → CoA + DTDP-4-acetamido-4,6-dideoxy-D-galactose + H+ in the cytosol. DTDP-4-amino-4,6-dideoxy-D-glucose acetyltransferase (EC 2.3.1.210), encoded by rffC.
- DTDP-4-dehydro-6-deoxy-D-glucose → DTDP-4-dehydro-6-deoxy-L-mannose in the cytosol. DTDP-4-dehydrorhamnose 3,5-epimerase (EC 5.1.3.13), encoded by rfbC.
- DTDP-4-dehydro-6-deoxy-L-mannose + H+ + NADPH → DTDP-L-rhamnose + NADP+ in the cytosol. DTDP-4-dehydrorhamnose reductase (EC 1.1.1.133), encoded by rfbD.
- ATP [cytosol] + CoA [cytosol] + H+ [periplasm] + Tetradecenoate (n-C14:1) [periplasm] → AMP [cytosol] + H+ [cytosol] + Diphosphate [cytosol] + Tetradecenoyl-CoA (n-C14:1CoA) [cytosol]. Fatty-acid-CoA ligase (tetradecenoate transport via vectoral Co-A coupling), encoded by fadK or fadD.
- H2O + Tetradecenoyl-CoA (n-C14:1CoA) → CoA + H+ + Tetradecenoate (n-C14:1) in the cytosol. Fatty-acid-CoA thioesterase (tetradecenoate), encoded by tesB.
- ATP [cytosol] + CoA [cytosol] + H+ [periplasm] + Hexadecanoate (n-C16:0) [periplasm] → AMP [cytosol] + H+ [cytosol] + Palmitoyl-CoA (n-C16:0CoA) [cytosol] + Diphosphate [cytosol]. Fatty-acid-CoA ligase (hexadecanoate transport via vectoral Co-A coupling), encoded by fadK or fadD.
- H2O + Palmitoyl-CoA (n-C16:0CoA) → CoA + H+ + Hexadecanoate (n-C16:0) in the cytosol. Fatty-acid-CoA thioesterase (hexadecanoate) (EC 3.1.2.22, 3.1.2.2), encoded by tesB.
- ATP [cytosol] + CoA [cytosol] + H+ [periplasm] + Hexadecenoate (n-C16:1) [periplasm] → AMP [cytosol] + H+ [cytosol] + Hexadecenoyl-CoA (n-C16:1CoA) [cytosol] + Diphosphate [cytosol]. Fatty-acid-CoA ligase (hexadecenoate transport via vectoral Co-A coupling), encoded by fadD or fadK.
- H2O + Hexadecenoyl-CoA (n-C16:1CoA) → CoA + H+ + Hexadecenoate (n-C16:1) in the cytosol. Fatty-acid-CoA thioesterase (hexadecenoate), encoded by tesB.
- ATP [cytosol] + CoA [cytosol] + H+ [periplasm] + Octadecanoate (n-C18:0) [periplasm] → AMP [cytosol] + H+ [cytosol] + Diphosphate [cytosol] + Stearoyl-CoA (n-C18:0CoA) [cytosol]. Fatty-acid-CoA ligase (octadecanoate transport via vectoral Co-A coupling), encoded by fadK or fadD.
- H2O + Stearoyl-CoA (n-C18:0CoA) → CoA + H+ + Octadecanoate (n-C18:0) in the cytosol. Fatty-acid-CoA thioesterase (octadecanoate) (EC 3.1.2.2), encoded by tesB.
- ATP [cytosol] + CoA [cytosol] + H+ [periplasm] + Octadecenoate (n-C18:1) [periplasm] → AMP [cytosol] + H+ [cytosol] + Octadecenoyl-CoA (n-C18:1CoA) [cytosol] + Diphosphate [cytosol]. Fatty-acid-CoA ligase (octadecenoate transport via vectoral Co-A coupling), encoded by fadD or fadK.
- H2O + Octadecenoyl-CoA (n-C18:1CoA) → CoA + H+ + Octadecenoate (n-C18:1) in the cytosol. Fatty-acid-CoA thioesterase (octadecenoate), encoded by tesB.
- ATP [cytosol] + CoA [cytosol] + H+ [periplasm] + Hexanoate (n-C6:0) [periplasm] → AMP [cytosol] + H+ [cytosol] + Hexanoyl-CoA (n-C6:0CoA) [cytosol] + Diphosphate [cytosol]. Fatty-acid-CoA ligase (hexanoate transport via vectoral Co-A coupling), encoded by fadD or fadK.
- H2O + Hexanoyl-CoA (n-C6:0CoA) → CoA + H+ + Hexanoate (n-C6:0) in the cytosol. Fatty-acid-CoA thioesterase (hexanoate), encoded by tesB.
- ATP [cytosol] + CoA [cytosol] + H+ [periplasm] + Octanoate (n-C8:0) [periplasm] → AMP [cytosol] + H+ [cytosol] + Octanoyl-CoA (n-C8:0CoA) [cytosol] + Diphosphate [cytosol]. Fatty-acid-CoA ligase (octanoate transport via vectoral Co-A coupling), encoded by fadD or fadK.
- H2O + Octanoyl-CoA (n-C8:0CoA) → CoA + H+ + Octanoate (n-C8:0) in the cytosol. Fatty-acid-CoA thioesterase (octanoate), encoded by tesB.
- D-Glucose 1-phosphate + H+ + UTP → Diphosphate + UDPglucose in the cytosol. UTP-glucose-1-phosphate uridylyltransferase (irreversible) (EC 2.7.7.9, 2.7.7.64), encoded by galU.
- H2O + 2 NAD+ + UDPglucose → 3 H+ + 2 NADH + UDP-D-glucuronate in the cytosol. UDPglucose 6-dehydrogenase (EC 1.1.1.22), encoded by ugd.
- D-Glutamate ⇌ L-Glutamate in the cytosol. Glutamate racemase (EC 5.1.1.3), encoded by murI.
- D-Fructose 6-phosphate + L-Glutamine → D-Glucosamine 6-phosphate + L-Glutamate in the cytosol. Glutamine-fructose-6-phosphate transaminase (EC 2.6.1.16), encoded by glmS.
- D-Glucosamine 1-phosphate ⇌ D-Glucosamine 6-phosphate in the cytosol. Phosphoglucosamine mutase (EC 5.4.2.10), encoded by glmM.
- H2O + 1D-myo-Inositol 1-phosphate → Myo-Inositol + Phosphate in the cytosol. Myo-inositol 1-phosphatase (EC 3.1.3.25), encoded by suhB.
- H2O + Undecaprenyl diphosphate → H+ + Phosphate + Undecaprenyl phosphate in the cytosol. Undecaprenyl-diphosphatase, encoded by ybjG or pgpB or bacA.
- H2O + Undecaprenyl diphosphate → H+ + Phosphate + Undecaprenyl phosphate in the periplasm. Undecaprenyl-diphosphatase (periplasm), encoded by pgpB or bacA or ybjG.
- UDPgalactose → UDP-D-galacto-1,4-furanose in the cytosol. UDPgalactopyranose mutase (EC 5.4.99.9), encoded by glf.
- GDP-4-dehydro-6-deoxy-D-mannose → GDP-4-oxo-L-fucose in the cytosol. GDP-4-dehydro-6-deoxy-D-mannose epimerase (EC 5), encoded by fcl.
- GDP-4-oxo-L-fucose + H+ + NADPH → GDP-L-fucose + NADP+ in the cytosol. GDP-4-oxo-L-fucose reductase (EC 1.1.1.271), encoded by fcl.
- GDP-D-mannose + H2O → GDP + H+ + D-Mannose in the cytosol. GDP-mannose mannosyl hydrolase, encoded by gmm.
- GDP-D-mannose + H2O → GMP + 2 H+ + D-Mannose 1-phosphate in the cytosol. GDP-mannose phyrophosphatase (EC 3.6.1.-, 3.6.1.21), encoded by nudK.
- GDP + H+ + D-Mannose 1-phosphate → GDP-D-mannose + Phosphate in the cytosol. Mannose-1-phosphate guanylyltransferase (GDP) (EC 2.7.7.22), encoded by cpsB.
- GDP-D-mannose → GDP-4-dehydro-6-deoxy-D-mannose + H2O in the cytosol. GDP-D-mannose dehydratase (EC 4.2.1.47), encoded by gmd.

Subsystem: Cell Envelope Biosynthesis